arachidonate metabolites biosynthesis in Phenylobacterium zucineum
Subsystem of Phenylobacterium-zucineum (paromita98/RECONSTRUCTION-OF-GENOME-SCALE-METABOLIC-MODEL), a genome-scale metabolic model of Phenylobacterium zucineum. It holds 8 reactions and 3 genes.

- H2O + Leukotriene C4 <=> L-Glutamate + LTD4 in the cytosol. leukotriene-C4 hydrolase (EC 2.3.2.2), encoded by NC_011144_1_550067_548661. KEGG R09875; MetaNetX MNXR113275.
- H+ + NADH + (5Z,13E)-11alpha-Hydroxy-9,15-dioxoprost-13-enoate => NAD + (5Z)-(15S)-11alpha-Hydroxy-9,15-dioxoprostanoate in the cytosol. (5Z)-(15S)-11alpha-hydroxy-9,15-dioxoprostanoate:NAD+ delta13-oxidoreductase (EC 1.3.1.48), encoded by NC_011144_1_1829972_1828977. KEGG R04556; MetaNetX MNXR108964.
- H+ + NADPH + (5Z,13E)-11alpha-Hydroxy-9,15-dioxoprost-13-enoate => NADP + (5Z)-(15S)-11alpha-Hydroxy-9,15-dioxoprostanoate in the cytosol. (5Z)-(15S)-11alpha-hydroxy-9,15-dioxoprostanoate:NADP+ delta13-oxidoreductase (EC 1.3.1.48), encoded by NC_011144_1_1829972_1828977. KEGG R04557; MetaNetX MNXR108965.
- H2O + Ethylene oxide => 1,2-Ethanediol in the cytosol. ethylene oxide hydrolase (EC 3.3.2.10), encoded by NC_011144_1_1283360_1284310. KEGG R05842; MetaNetX MNXR109878.
- H2O + 14,15-EET <=> 14,15-DHET in the cytosol. 14,15-EET hydrolase (EC 3.3.2.10), encoded by NC_011144_1_1283360_1284310. KEGG R07108; MetaNetX MNXR110816.
- H2O + 11,12-EET <=> 11,12-DHET in the cytosol. 11,12-EET hydrolase (EC 3.3.2.10), encoded by NC_011144_1_1283360_1284310. KEGG R07109; MetaNetX MNXR110817.
- H2O + 8,9-EET <=> 8,9-DHET in the cytosol. 8,9-EET hydrolase (EC 3.3.2.10), encoded by NC_011144_1_1283360_1284310. KEGG R07110; MetaNetX MNXR110818.
- H2O + 5,6-EET <=> 5,6-DHET in the cytosol. 5,6-EET hydrolase (EC 3.3.2.10), encoded by NC_011144_1_1283360_1284310. KEGG R07111; MetaNetX MNXR110819.

Genes: NC_011144_1_550067_548661, NC_011144_1_1829972_1828977, NC_011144_1_1283360_1284310